De Novo Triacylglycerol Biosynthesis TG(20:3(5Z,8Z,11Z)/20:0/18:4(6Z,9Z,12Z,15Z)) (SMP0171962)

Organism: Rattus norvegicus
Category: Metabolite Pathway / Metabolic
Propagated by homology from SMP0023064

Summary:
A triglyceride (TG, triacylglycerol, TAG, or triacylglyceride) is an ester derived from glycerol and three fatty acids. Triglycerides are the main constituents of body fat in humans and other animals, as well as vegetable fat. They are also present in the blood to enable the bidirectional transference of adipose fat and blood glucose from the liver, and are a major component of human skin oils. (Wikipedia) De novo biosynthesis of triglycerides is also known as the phosphatidic acid pathway, and it is mainly associated with the liver and adipose tissue. All membrane-localized enzymes are coloured dark green in the image. First, dihydroxyacetone phosphate (or glycerone phosphate) from glycolysis is used by the cytosolic enzyme glycerol-3-phosphate dehydrogenase [NAD(+)] to synthesize sn-glycerol 3-phosphate. Second, the mitochondrial outer membrane enzyme glycerol-3-phosphate acyltransferase esterifies an acyl-group to the sn-1 position of sn-glycerol 3-phosphate to form 1-acyl-sn-glycerol 3-phosphate (lysophosphatidic acid or LPA). The next three steps are localized to the endoplasmic reticulum membrane. The enzyme 1-acyl-sn-glycerol-3-phosphate acyltransferase converts LPA into phosphatidic acid (1,2-diacyl-sn-glycerol 3-phosphate) by esterifying an acyl-group to the sn-2 position of the glycerol backbone. Next, magnesium-dependent phosphatidate phosphatase catalyzes the conversion of phosphatidic acid into diacylglycerol. Last, the enzyme diacylglycerol O-acyltransferase synthesizes triacylglycerol from diacylglycerol and a fatty acyl-CoA.

Proteins:
Glycerol-3-phosphate dehydrogenase [NAD(+)], cytoplasmic (Gpd1, Q5I0F4)

Metabolites:
Coenzyme A; DG(20:3(5Z,8Z,11Z)/20:0/0:0); Dihydroxyacetone phosphate; Eicosanoyl-CoA; Glycerol 3-phosphate; Hydrogen Ion; LysoPA(20:3(5Z,8Z,11Z)/0:0); Meadoyl-CoA; NAD; NADH; PA(20:3(5Z,8Z,11Z)/20:0); Phosphate; Stearidonoyl-CoA; TG(20:3(5Z,8Z,11Z)/20:0/18:4(6Z,9Z,12Z,15Z)); Water

Reactions among these elements:
1. Dihydroxyacetone phosphate + NADH => Glycerol 3-phosphate + NAD; catalyst: Glycerol-3-phosphate dehydrogenase [NAD(+)], cytoplasmic
2. Meadoyl-CoA + Glycerol 3-phosphate => Coenzyme A + LysoPA(20:3(5Z,8Z,11Z)/0:0); catalyst: Glycerol-3-phosphate acyltransferase (Gpat2)
3. LysoPA(20:3(5Z,8Z,11Z)/0:0) + Eicosanoyl-CoA => Coenzyme A + PA(20:3(5Z,8Z,11Z)/20:0); catalyst: 1-Acyl-sn-glycerol-3-phosphate acyltransferase
4. PA(20:3(5Z,8Z,11Z)/20:0) + Water => DG(20:3(5Z,8Z,11Z)/20:0/0:0) + Phosphate; catalyst: Phosphatidate phosphatase
5. DG(20:3(5Z,8Z,11Z)/20:0/0:0) + Stearidonoyl-CoA => TG(20:3(5Z,8Z,11Z)/20:0/18:4(6Z,9Z,12Z,15Z)) + Coenzyme A; catalyst: Diacylglycerol O-acyltransferase

References:
PMID 15057822, PMID 22673903